One subsystem of Generated from BioCyc Pathway/Genome Database (SystemsBioinformatics/pub-data), a genome-scale metabolic model of an organism or community that the file does not name: 4 reactions and 4 genes.

- a 5,10-methylenetetrahydrofolate + 3-methyl-2-oxobutanoate + H2O → 2-dehydropantoate + a tetrahydrofolate in the CCO-CYTOSOL. 3-CH3-2-OXOBUTANOATE-OH-CH3-XFER-RXN (EC 2.1.2.11), encoded by BP2850. BIOCYC: 3-CH3-2-OXOBUTANOATE-OH-CH3-XFER-RXN
- 2-dehydropantoate + NADPH + H+ → (R)-pantoate + NADP+ in the CCO-CYTOSOL. 2-DEHYDROPANTOATE-REDUCT-RXN (EC 1.1.1.169), encoded by BP1360. BIOCYC: 2-DEHYDROPANTOATE-REDUCT-RXN
- (R)-pantoate + beta-alanine + ATP → (R)-pantothenate + AMP + H+ + diphosphate in the CCO-CYTOSOL. (R)-Pantoate:beta-alanine ligase (AMP-forming) (EC 6.3.2.1), encoded by BP3821. BIOCYC: PANTOATE-BETA-ALANINE-LIG-RXN
- (R)-pantothenate + ATP → (R)-4'-phosphopantothenate + ADP + H+ in the CCO-CYTOSOL. ATP:pantothenate 4'-phosphotransferase (EC 2.7.1.33), encoded by BP0097. BIOCYC: PANTOTHENATE-KIN-RXN

Genes: BP0097, BP3821, BP1360, BP2850

Subsystem: PANTO-PWY, PANTOSYN-PWY